One subsystem of Clostridium_perfringens_ATCC_13124_SEED_model (Waschina/gapseqEval), a genome-scale metabolic model of Clostridium perfringens ATCC 13124: 6 reactions and 4 genes.
The model file names no subsystems; reactions are grouped by the subsystem or pathway that their identifiers have in BiGG, VMH, KEGG or MetaCyc, so a group may be only a fragment of its pathway.

reaction | equation | compartment | EC | gene rule | PMID
UDP N acetylmuramoyl L alanyl D glutamate L lysine gamma ligase ADP forming | ATP + L-Lysine + UDP-N-acetylmuramoyl-L-alanyl-D-glutamate <-> ADP + Phosphate + H+ + UDP-N-acetylmuramoyl-L-alanyl-D-glutamyl-L-lysine | cytosol_0 | 6.3.2.7 | fig|195103.10.peg.2526 | -
Undecaprenyl-diphosphate phosphohydrolase | H2O + Bactoprenyl diphosphate -> Phosphate + 2 H+ + Undecaprenylphosphate | cytosol_0 | 3.6.1.27 | fig|195103.10.peg.1344 | -
UDPMurAcoyl L Ala D gamma Glu L Lys D Ala D Ala undecaprenyl phosphate phospho N acetylmuramoyl pentapeptide transferase | Undecaprenylphosphate + UDPMurAc(oyl-L-Ala-D-gamma-Glu-L-Lys-D-Ala-D-Ala) <-> UMP + MurAc(oyl-L-Ala-D-gamma-Glu-L-Lys-D-Ala-D-Ala)-diphospho- undecaprenol | cytosol_0 | 2.7.8.13 | fig|195103.10.peg.2059 | -
UDP N acetylmuramoyl L alanyl gamma D glutamyl meso 2 6 diaminopimeloyl D alanyl D alanine undecaprenyl phosphate phospho N acetylmuramoyl pentapeptide transferase | Undecaprenylphosphate + UDP-N-acetylmuramoyl-L-alanyl-D-glutamyl-6-carboxy-L-lysyl-D-alanyl- D-alanine <-> UMP + Undecaprenyl-diphospho-N-acetylmuramoyl-L-alanyl-D-glutamyl-meso-2-6-diaminopimeloyl-D-alanyl-D-alanine | cytosol_0 | 2.7.8.13 | fig|195103.10.peg.2059 | -
UDP N acetyl D glucosamine undecaprenyl diphospho N acetylmuramoyl L alanyl gamma D glutamyl meso 2 6 diaminopimeloyl D alanyl D alanine 4 beta N acetylglucosaminlytransferase | UDP-N-acetylglucosamine + Undecaprenyl-diphospho-N-acetylmuramoyl-L-alanyl-D-glutamyl-meso-2-6-diaminopimeloyl-D-alanyl-D-alanine <-> UDP + Undecaprenyl-diphospho-N-acetylmuramoyl--N-acetylglucosamine-L-ala-D-glu-meso-2-6-diaminopimeloyl-D-ala-D-ala | cytosol_0 | 2.4.1.227 | fig|195103.10.peg.2259 | -
UDP N acetyl D glucosamine N acetyl alpha D muramyloyl L Ala gamma D Glu L Lys D Ala D Ala diphosphoundecaprenol 4 beta N acetylglucosaminlytransferase | UDP-N-acetylglucosamine + MurAc(oyl-L-Ala-D-gamma-Glu-L-Lys-D-Ala-D-Ala)-diphospho- undecaprenol <-> UDP + Undecaprenyl-diphospho-N-acetylmuramoyl-(N-acetylglucosamine)-L-alanyl-gamma-D-glutamyl-L-lysyl-D-alanyl-D-alanine | cytosol_0 | 2.4.1.227 | fig|195103.10.peg.2259 | -

Subsystem: Peptidoglycan biosynthesis